Cardiolipin Biosynthesis CL(i-12:0/13:0/i-14:0/i-17:0) (SMP0670047)

Organism: Rattus norvegicus
Category: Metabolite Pathway / Metabolic
Propagated by homology from SMP0228182

Summary:
Cardiolipin (CL) is an important component of the inner mitochondrial membrane where it constitutes about 20% of the total lipid composition. It is essential for the optimal function of numerous enzymes that are involved in mitochondrial energy metabolism (Wikipedia). Cardiolipin biosynthesis occurs mainly in the mitochondria, but there also exists an alternative synthesis route for CDP-diacylglycerol that takes place in the endoplasmic reticulum. This second route may supplement this pathway. All membrane-localized enzymes are coloured dark green in the image. First, dihydroxyacetone phosphate (or glycerone phosphate) from glycolysis is used by the cytosolic enzyme glycerol-3-phosphate dehydrogenase [NAD(+)] to synthesize sn-glycerol 3-phosphate. Second, the mitochondrial outer membrane enzyme glycerol-3-phosphate acyltransferase esterifies an acyl-group to the sn-1 position of sn-glycerol 3-phosphate to form 1-acyl-sn-glycerol 3-phosphate (lysophosphatidic acid or LPA). Third, the enzyme 1-acyl-sn-glycerol-3-phosphate acyltransferase converts LPA into phosphatidic acid (PA or 1,2-diacyl-sn-glycerol 3-phosphate) by esterifying an acyl-group to the sn-2 position of the glycerol backbone. PA is then transferred to the inner mitochondrial membrane to continue cardiolipin synthesis. Fourth, magnesium-dependent phosphatidate cytidylyltransferase catalyzes the conversion of PA into CDP-diacylglycerol. Fifth, CDP-diacylglycerol--glycerol-3-phosphate 3-phosphatidyltransferase synthesizes phosphatidylglycerophosphate (PGP). Sixth, phosphatidylglycerophosphatase and protein-tyrosine phosphatase dephosphorylates PGP to form phosphatidylglycerol (PG). Last, cardiolipin synthase catalyzes the synthesis of cardiolipin by transferring a phosphatidyl group from a second CDP-diacylglycerol to PG. It requires a divalent metal cation cofactor.

References:
PMID 15057822, PMID 22673903, PMID 15489334, PMID 15632090